# Phenylalanine metabolism - Rhodococcus sp. p52
KEGG pathway rhq00360
Organism: Rhodococcus sp. p52 (Prokaryotes > Bacteria > Actinomycetota > Rhodococcus)
Derived from the reference map by orthology, which does not show that the pathway is active here.
Only part of this genome's gene assignments is listed here.
Class: Metabolism > Amino acid metabolism

Trans-cinnamate degradation, trans-cinnamate => acetyl-CoA (module M00545, partly present)
Step 1: trans-Cinnamate => cis-3-(3-Carboxyethenyl)-3,5-cyclohexadiene-1,2-diol. trans-Cinnamate + Oxygen + NADH + H+ <=> cis-3-(3-Carboxyethenyl)-3,5-cyclohexadiene-1,2-diol + NAD+ (R06783, EC 1.14.12.19). Catalysed by 3-phenylpropionate/trans-cinnamate dioxygenase ferredoxin reductase component: IM25_07970, IM25_14480, IM25_23285, IM25_24470; 3-phenylpropionate/trans-cinnamate dioxygenase subunit alpha: IM25_24455; 3-phenylpropionate/trans-cinnamate dioxygenase ferredoxin component: IM25_24465.
Step 2: cis-3-(3-Carboxyethenyl)-3,5-cyclohexadiene-1,2-diol => trans-2,3-Dihydroxycinnamate. Reaction R06785.
Step 3: From the substrate of step 1: trans-Cinnamate => trans-3-Hydroxycinnamate. Reaction R06781.
Step 4: trans-3-Hydroxycinnamate => trans-2,3-Dihydroxycinnamate. Reaction R06787.
Step 5: trans-2,3-Dihydroxycinnamate => 2-Hydroxy-6-ketononatrienedioate. Reaction R06788.
Step 6: 2-Hydroxy-6-ketononatrienedioate => 2-Hydroxy-2,4-pentadienoate. 2-Hydroxy-6-ketononatrienedioate + H2O <=> 2-Hydroxy-2,4-pentadienoate + Fumarate (R06789, EC 3.7.1.14). Catalysed by 2-hydroxy-6-oxonona-2,4-dienedioate hydrolase: IM25_23230, IM25_24420, IM25_24490.
Step 7: 2-Hydroxy-2,4-pentadienoate => 4-Hydroxy-2-oxopentanoate. 2-Hydroxy-2,4-pentadienoate + H2O <=> 4-Hydroxy-2-oxopentanoate (R02601, EC 4.2.1.80). Catalysed by 2-keto-4-pentenoate hydratase: IM25_04205, IM25_05570, IM25_23195.
Step 8: 4-Hydroxy-2-oxopentanoate => Acetaldehyde. Acetaldehyde + Pyruvate <=> 4-Hydroxy-2-oxopentanoate (R00750, EC 4.1.3.39). Catalysed by 4-hydroxy 2-oxovalerate aldolase: IM25_04130, IM25_05560.
Step 9: Acetaldehyde <=> Acetyl-CoA. Acetaldehyde + CoA + NAD+ <=> Acetyl-CoA + NADH + H+ (R00228, EC 1.2.1.10). Catalysed by acetaldehyde dehydrogenase: IM25_04125, IM25_05565.

Further reactions
2-(1,2-Epoxy-1,2-dihydrophenyl)acetyl-CoA <=> 2-Oxepin-2(3H)-ylideneacetyl-CoA (R09837, EC 5.3.3.18). Catalysed by 2-(1,2-epoxy-1,2-dihydrophenyl)acetyl-CoA isomerase: IM25_14835.
3-Oxo-5,6-dehydrosuberyl-CoA => 5-Carboxy-2-pentenoyl-CoA. 3-Oxo-5,6-dehydrosuberyl-CoA + CoA <=> 5-Carboxy-2-pentenoyl-CoA + Acetyl-CoA (R09839, EC 2.3.1.223). Catalysed by 2-(1,2-epoxy-1,2-dihydrophenyl)acetyl-CoA isomerase: IM25_14835.
5-Carboxy-2-pentenoyl-CoA => (3S)-3-Hydroxyadipyl-CoA. 5-Carboxy-2-pentenoyl-CoA + H2O <=> (3S)-3-Hydroxyadipyl-CoA (R06942, EC 4.2.1.17). Catalysed by enoyl-CoA hydratase: IM25_13775, IM25_20955.
(3S)-3-Hydroxyadipyl-CoA => 3-Oxoadipyl-CoA. (3S)-3-Hydroxyadipyl-CoA + NAD+ <=> 3-Oxoadipyl-CoA + NADH + H+ (R06941, EC 1.1.1.157, 1.1.1.35). Catalysed by 3-hydroxyacyl-CoA dehydrogenase: IM25_21175; 3-hydroxybutyryl-CoA dehydrogenase: IM25_01575, IM25_03850, IM25_21175.
2-Hydroxy-6-oxonona-2,4-diene-1,9-dioate => Succinate + 2-Hydroxy-2,4-pentadienoate. 2-Hydroxy-2,4-pentadienoate + Succinate <=> 2-Hydroxy-6-oxonona-2,4-diene-1,9-dioate + H2O (R02603, EC 3.7.1.14). Catalysed by 2-hydroxy-6-oxonona-2,4-dienedioate hydrolase: IM25_23230, IM25_24420, IM25_24490.
Phenylpropanoate => cis-3-(Carboxy-ethyl)-3,5-cyclo-hexadiene-1,2-diol. Phenylpropanoate + Oxygen + NADH + H+ <=> cis-3-(Carboxy-ethyl)-3,5-cyclo-hexadiene-1,2-diol + NAD+ (R06782, EC 1.14.12.19). Catalysed by 3-phenylpropionate/trans-cinnamate dioxygenase ferredoxin reductase component: IM25_07970, IM25_14480, IM25_23285, IM25_24470; 3-phenylpropionate/trans-cinnamate dioxygenase subunit alpha: IM25_24455; 3-phenylpropionate/trans-cinnamate dioxygenase ferredoxin component: IM25_24465.
Phenylpyruvate <=> L-Phenylalanine. L-Phenylalanine + 2-Oxoglutarate <=> Phenylpyruvate + L-Glutamate (R00694, EC 2.6.1.9). Catalysed by histidinol-phosphate aminotransferase: IM25_07625, IM25_19445.
D-Phenylalanine => Phenylpyruvate. D-Phenylalanine + H2O + Quinone <=> Phenylpyruvate + Ammonia + Hydroquinone (R01374, EC 1.4.5.1). Catalysed by D-amino-acid dehydrogenase: IM25_01805.
Phenylpyruvate => 2-Hydroxyphenylacetate. Phenylpyruvate + Oxygen <=> 2-Hydroxyphenylacetate + CO2 (R01372, EC 1.13.11.27). Catalysed by 4-hydroxyphenylpyruvate dioxygenase: IM25_04550.
2-Phenylacetamide => Phenylacetic acid. 2-Phenylacetamide + H2O <=> Phenylacetic acid + Ammonia (R02540, EC 3.5.1.4). Catalysed by amidase: IM25_04090, IM25_20420, IM25_20930.
L-Phenylalanine => 2-Phenylacetamide. L-Phenylalanine + Oxygen <=> 2-Phenylacetamide + CO2 (R00698, EC 1.11.1.21). Catalysed by catalase-peroxidase: IM25_20095.
